palmitate biosynthesis II (bacteria and plants) in Akkermansia muciniphila
Subsystem of Generated by homology with MetaCyc database (JunGeng/Microbiota-D3), a genome-scale metabolic model of Akkermansia muciniphila. It holds 8 reactions and 3 genes.

1. octanoyl-[acp] reductase;octanoyl-[acyl-carrier-protein] reductase (RXN-9659), EC 1.3.1.9
   (2E)-Octenoyl-[acp] + NADH + H+ → NAD+ + Octanoyl-ACP  (system)
   Genes: WP_012420677.1

2. palmitoyl-[acp] reductase;palmitoyl-[acyl-carrier-protein] reductase (RXN-9663), EC 1.3.1.9
   (2E)-Hexadecenoyl-[acp] + NADH + H+ → NAD+ + Palmitoyl-ACP  (system)
   Genes: WP_012420677.1

3. decanoyl-[acp] reductase;decanoyl-[acyl-carrier-protein] reductase (RXN-9660), EC 1.3.1.9
   NADH + H+ + O-(S-2E-decenoylpantetheine-4'-phosphoryl)-L-serine residue → Decanoyl-ACP + NAD+  (system)
   Genes: WP_012420677.1

4. crotonyl-[acyl-carrier-protein] reductase (NADH);crotonyl-[acp] reductase (RXN-9657), EC 1.3.1.9
   Crotonyl-ACPs + NADH + H+ → Butyryl-ACP + NAD+  (system)
   Genes: WP_012420677.1

5. acetoacetyl-[acp] reductase;acetoacyl-[acp] reductase;acetoacetyl-[acyl-carrier-protein]:NADPH+ oxidoreductase;acetoacetyl-[acyl-carrier protein] reductase;3-oxoacyl-[acyl-carrier-protein] reductase (RXN-9514), EC 2.3.1.86, 2.3.1.85, 1.1.1.100
   Acetoacetyl-ACP + NADPH + H+ → Beta-3-hydroxybutyryl-ACPs + NADP+  (system)
   Genes: WP_012419288.1 or fabG

6. dodecanoyl-[acp] reductase;dodecanoyl-[acyl-carrier-protein] reductase;dodeconyl-[acp] reductase (RXN-9661), EC 1.3.1.9
   (2E)-Dodecenoyl-[acp] + NADH + H+ → Dodecanoyl-ACP + NAD+  (system)
   Genes: WP_012420677.1

7. hexanoyl-[acyl-carrier-protein] reductase;hexanoyl-[acp] reductase (RXN-9658), EC 1.3.1.9
   (2E)-Hexenoyl-[acp] + NADH + H+ → Hexanoyl-ACP + NAD+  (system)
   Genes: WP_012420677.1

8. myristoyl-[acyl-carrier-protein] reductase;myristoyl-[acp] reductase (RXN-9662), EC 1.3.1.9
   NADH + H+ + (2E)-Tetradecenoyl-[acp] → Myristoyl-ACP + NAD+  (system)
   Genes: WP_012420677.1